One subsystem of C_ramosum (cdanielmachado/carveme_paper), a genome-scale metabolic model of an organism or community that the file does not name: 13 reactions and 4 genes.
The model file names no subsystems; reactions are grouped by the subsystem or pathway that their identifiers have in BiGG, VMH, KEGG or MetaCyc, so a group may be only a fragment of its pathway.

- Glycolaldehyde + H2O + Nicotinamide adenine dinucleotide => Glycolate + 2 H+ + Nicotinamide adenine dinucleotide - reduced in the cytosol. Glycolaldehyde dehydrogenase (EC 1.2.1.21), no gene assigned.
- ATP + 2 Amino 4 hydroxy 6 hydroxymethyl 7 8 dihydropteridine => AMP + H+ + 2 Amino 4 hydroxy 6 hydroxymethyl 7 8 dihydropteridine diphosphate C7H8N5O8P2 in the cytosol. 2-amino-4-hydroxy-6-hydroxymethyldihydropteridine diphosphokinase, no gene assigned.
- 4-Aminobenzoate + 2 Amino 4 hydroxy 6 hydroxymethyl 7 8 dihydropteridine diphosphate C7H8N5O8P2 => Dihydropteroate + Diphosphate in the cytosol. Dihydropteroate synthase (EC 2.5.1.15), no gene assigned.
- 5,10-Methylenetetrahydrofolate + Nicotinamide adenine dinucleotide phosphate <=> 5,10-Methenyltetrahydrofolate + Nicotinamide adenine dinucleotide phosphate - reduced in the cytosol. Methylenetetrahydrofolate dehydrogenase (NADP) (EC 1.5.1.5), encoded by EDS19474_1.
- H2O + 5,10-Methenyltetrahydrofolate <=> 10-Formyltetrahydrofolate + H+ in the cytosol. Methenyltetrahydrofolate cyclohydrolase (EC 3.5.4.9), encoded by EDS18373_1 or EDS19474_1.
- H2O + 5,10-Methenyltetrahydrofolate => 5-Formyltetrahydrofolate + H+ in the cytosol. Tetrahydrofolate aminomethyltransferase (EC 2.1.2.10), no gene assigned.
- 5-Formyltetrahydrofolate + L-Glutamate + H+ => 5,6,7,8-Tetrahydrofolate + N-Formyl-L-glutamate in the cytosol. 5-Formyltetrahydrofolate (EC 2.1.2.5), no gene assigned.
- ATP + Formate + 5,6,7,8-Tetrahydrofolate => 10-Formyltetrahydrofolate + ADP + Phosphate in the cytosol. Formate-tetrahydrofolate ligase (EC 6.3.4.3), encoded by EDS18373_1 or EDS19474_1.
- 2 H+ + 5,10-Methylenetetrahydrofolate + Nicotinamide adenine dinucleotide - reduced => 5-Methyltetrahydrofolate + Nicotinamide adenine dinucleotide in the cytosol. 5,10-methylenetetrahydrofolate reductase (NADH) (EC 1.5.1.20), encoded by EDS19339_1.
- H+ + 5,10-Methylenetetrahydrofolate + Nicotinamide adenine dinucleotide - reduced => 5-Methyltetrahydrofolate + Nicotinamide adenine dinucleotide in the cytosol. 5,10-methylenetetrahydrofolate reductase (NADH) (EC 1.5.1.20), encoded by EDS19339_1.
- 2 H+ + 5,10-Methylenetetrahydrofolate + Nicotinamide adenine dinucleotide phosphate - reduced => 5-Methyltetrahydrofolate + Nicotinamide adenine dinucleotide phosphate in the cytosol. 5 10 methylenetetrahydrofolatereductase  NADPH (EC 1.5.1.20), encoded by EDS19339_1.
- 7,8-Dihydrofolate + Nicotinamide adenine dinucleotide phosphate <=> Nicotinamide adenine dinucleotide phosphate - reduced + Folate in the cytosol. Dihydrofolate reductase, encoded by EDS17395_1.
- Nicotinamide adenine dinucleotide phosphate - reduced + Folate => 7,8-Dihydrofolate + Nicotinamide adenine dinucleotide phosphate in the cytosol. Folate reductase (EC 1.5.1.3), encoded by EDS17395_1.

Genes: EDS17395_1, EDS18373_1, EDS19474_1, EDS19339_1

Subsystem: Folate Metabolism